One subsystem of Oscillatoria-nigro-viridis (paromita98/RECONSTRUCTION-OF-GENOME-SCALE-METABOLIC-MODEL), a genome-scale metabolic model of an organism or community that the file does not name: 3 reactions and 7 genes.

1. quinone reductase, EC 1.6.5.2
   H+ + NADH + Menaquinone 7 => NAD + mql7  (cytosol)

2. NADH:ubiquinone oxidoreductase, EC 1.6.5.9
   H+ + NADH + Q => NAD + QH2  (cytosol)
   Genes: NC_019729_1_1164021_1166006 and (NC_019729_1_1166583_1168010 or NC_019729_1_2394053_2395201 or NC_019729_1_2846212_2847381 or NC_019729_1_6178869_6177652) and NC_019729_1_1679127_1680374 and NC_019729_1_1744823_1743912

3. quinone reductase, EC 1.6.5.2
   H+ + NADH + 2-Demethylmenaquinone 8 => NAD + 2-Demethylmenaquinol 8  (cytosol)

Genes: NC_019729_1_1164021_1166006, NC_019729_1_1166583_1168010, NC_019729_1_2394053_2395201, NC_019729_1_2846212_2847381, NC_019729_1_6178869_6177652, NC_019729_1_1679127_1680374, NC_019729_1_1744823_1743912

Subsystem: NADH to cytochrome bo oxidase electron transfer I